# Folate transport and metabolism - Ralstonia pseudosolanacearum RS 476
KEGG pathway rpu04981
Organism: Ralstonia pseudosolanacearum RS 476 (Prokaryotes > Bacteria > Betaproteobacteria > Ralstonia)
Projected from a reference pathway through KEGG orthologs, so not all of it need apply to this organism.
Only part of this genome's gene assignments is listed here.
Class: Organismal Systems > Digestive system

## Genes
CDC45_04855: dihydrofolate reductase [K00287; EC 1.5.1.3]
CDC45_01515: methionine synthase [K00548; EC 2.1.1.13]
CDC45_01520: 5-methyltetrahydrofolate--homocysteine methyltransferase [K00548; EC 2.1.1.13]
CDC45_04860: thymidylate synthase [K00560; EC 2.1.1.45]
glyA (CDC45_03775): serine hydroxymethyltransferase [K00600; EC 2.1.2.1]
glyA (CDC45_17855): serine hydroxymethyltransferase [K00600; EC 2.1.2.1]
CDC45_00460: 5-formyltetrahydrofolate cyclo-ligase [K01934; EC 6.3.3.2]
